One subsystem of Lactobacillus plantarum strain RI-147 (Tjmoutinho/Lactobacillus), a genome-scale metabolic model of Lactiplantibacillus plantarum: 7 reactions and 6 genes.
The model file names no subsystems; reactions are grouped by the subsystem or pathway that their identifiers have in BiGG, VMH, KEGG or MetaCyc, so a group may be only a fragment of its pathway.

- H2O + NAD + 3-Methylsalicylaldehyde ⇌ NADH + 2 H+ + 3-Methylsalicylate in the cytosol. rxn04723 (EC 1.2.1.-), encoded by 1590_._379_._peg_._2471.
- NAD + (2-Naphthyl)methanol ⇌ NADH + H+ + 2-Naphthaldehyde in the cytosol. (2-naphthyl)methanol:NAD+ oxidoreductase (EC 1.1.1.1), encoded by 1590_._379_._peg_._1280 or 1590_._379_._peg_._1608 or 1590_._379_._peg_._398 or 1590_._379_._peg_._435 or 1590_._379_._peg_._962.
- H2O + NAD + 2-Naphthaldehyde ⇌ NADH + 2 H+ + 2-Naphthoic acid in the cytosol. rxn04737 (EC 1.2.1.-), encoded by 1590_._379_._peg_._2471.
- H2O + NAD + Salicylaldehyde ⇌ NADH + 2 H+ + SALC in the cytosol. salicylaldehyde:NAD+ oxidoreductase (EC 1.2.1.-, 1.2.1.65), encoded by 1590_._379_._peg_._2471.
- NAD + 1-Naphthalenemethanol ⇌ NADH + H+ + 1-Naphthaldehyde in the cytosol. 1-hydroxymethylnaphthalene:NAD+ oxidoreductase (EC 1.1.1.1), encoded by 1590_._379_._peg_._1280 or 1590_._379_._peg_._1608 or 1590_._379_._peg_._398 or 1590_._379_._peg_._435 or 1590_._379_._peg_._962.
- H2O + NAD + 1-Naphthaldehyde ⇌ NADH + 2 H+ + 1-Naphthoic acid in the cytosol. rxn04727 (EC 1.2.1.-), encoded by 1590_._379_._peg_._2471.
- H2O + NAD + 4-Hydroxymethylsalicylaldehyde ⇌ NADH + 2 H+ + 4-Hydroxymethylsalicylate in the cytosol. rxn04744 (EC 1.2.1.-), encoded by 1590_._379_._peg_._2471.

Genes: 1590_._379_._peg_._2471, 1590_._379_._peg_._1280, 1590_._379_._peg_._1608, 1590_._379_._peg_._398, 1590_._379_._peg_._435, 1590_._379_._peg_._962

Subsystem: Naphthalene degradation